Tyrosine metabolism in Staphylococcus aureus M0237
Subsystem of AGORA2 Staphylococcus aureus M0237, a genome-scale metabolic model of Staphylococcus aureus M0237, version 2.01. It holds 3 reactions and 4 genes.

1. prephenate dehydrogenase (PPND), EC 1.3.1.12
   NAD+ + Prephenate -> 3-(4-hydroxyphenyl)pyruvate + CO2 + NADH  (cytosol)
   Genes: 1157017.3.1426_15.peg

2. Tyrosine Transaminase (TYRTA), EC 2.6.1.1, 2.6.1.5, 2.6.1.57, 2.6.1.9
   2-Oxoglutarate + L-tyrosine <-> 3-(4-hydroxyphenyl)pyruvate + L-glutamate  (cytosol)
   Genes: 1157017.3.1993_21.peg or 1157017.3.712_17.peg

3. PrephenateNADP+ oxidoreductase(decarboxylating) (PPND2), EC 1.3.1.13
   NADP+ + Prephenate -> 3-(4-hydroxyphenyl)pyruvate + CO2 + NADPH  (cytosol)
   Genes: SY5_RS11215